Cardiolipin Biosynthesis CL(18:1(9Z)/20:2(11Z,14Z)/20:5(5Z,8Z,11Z,14Z,17Z)/20:4(5Z,8Z,11Z,14Z)) (SMP0215290, PW216983)

Organism: Homo sapiens
Category: Metabolite Pathway / Metabolic

Summary:
Cardiolipin (CL) is an important component of the inner mitochondrial membrane where it constitutes about 20% of the total lipid composition. It is essential for the optimal function of numerous enzymes that are involved in mitochondrial energy metabolism (Wikipedia). Cardiolipin biosynthesis occurs mainly in the mitochondria, but there also exists an alternative synthesis route for CDP-diacylglycerol that takes place in the endoplasmic reticulum. This second route may supplement this pathway. All membrane-localized enzymes are coloured dark green in the image. First, dihydroxyacetone phosphate (or glycerone phosphate) from glycolysis is used by the cytosolic enzyme glycerol-3-phosphate dehydrogenase [NAD(+)] to synthesize sn-glycerol 3-phosphate. Second, the mitochondrial outer membrane enzyme glycerol-3-phosphate acyltransferase esterifies an acyl-group to the sn-1 position of sn-glycerol 3-phosphate to form 1-acyl-sn-glycerol 3-phosphate (lysophosphatidic acid or LPA). Third, the enzyme 1-acyl-sn-glycerol-3-phosphate acyltransferase converts LPA into phosphatidic acid (PA or 1,2-diacyl-sn-glycerol 3-phosphate) by esterifying an acyl-group to the sn-2 position of the glycerol backbone. PA is then transferred to the inner mitochondrial membrane to continue cardiolipin synthesis. Fourth, magnesium-dependent phosphatidate cytidylyltransferase catalyzes the conversion of PA into CDP-diacylglycerol. Fifth, CDP-diacylglycerol--glycerol-3-phosphate 3-phosphatidyltransferase synthesizes phosphatidylglycerophosphate (PGP). Sixth, phosphatidylglycerophosphatase and protein-tyrosine phosphatase dephosphorylates PGP to form phosphatidylglycerol (PG). Last, cardiolipin synthase catalyzes the synthesis of cardiolipin by transferring a phosphatidyl group from a second CDP-diacylglycerol to PG. It requires a divalent metal cation cofactor.

Reactions among these elements:
1. Dihydroxyacetone phosphate + NADH => Glycerol 3-phosphate + NAD; enzyme: Glycerol-3-phosphate dehydrogenase [NAD(+)], cytoplasmic (GPD1)
2. Oleoyl-CoA + Glycerol 3-phosphate => Coenzyme A + LysoPA(18:1(9Z)/0:0); enzyme: Glycerol-3-phosphate acyltransferase (GPAM), glycerol-3-phosphate acyltransferase
3. LysoPA(18:1(9Z)/0:0) + Eicosadienoyl-CoA => Coenzyme A + PA(18:1(9Z)/20:2(11Z,14Z)); enzyme: 1-Acyl-sn-glycerol-3-phosphate acyltransferase epsilon

Proteins:
Glycerol-3-phosphate dehydrogenase [NAD(+)], cytoplasmic (GPD1, P21695); 1-Acyl-sn-glycerol-3-phosphate acyltransferase epsilon (AGPAT5, Q9NUQ2); Phosphatidate cytidylyltransferase 2 (CDS2, O95674); CDP-diacylglycerol--glycerol-3-phosphate 3-phosphatidyltransferase, mitochondrial (PGS1, Q32NB8); Phosphatidylglycerophosphatase and protein-tyrosine phosphatase 1 (PTPMT1, Q8WUK0); Cardiolipin synthase (CRLS1, Q9UJA2); Glycerol-3-phosphate acyltransferase

Genes in the diagram:
GPAM

Metabolites:
Coenzyme A; Cytidine monophosphate; Cytidine triphosphate; Dihydroxyacetone phosphate; Eicosadienoyl-CoA; Glycerol 3-phosphate; Hydrogen Ion; LysoPA(18:1(9Z)/0:0); NAD; NADH; Oleoyl-CoA; PA(18:1(9Z)/20:2(11Z,14Z)); PG(16:0/16:0); Phosphate; Pyrophosphate; Water

References:
PMID 16678169, PMID 21173190, PMID 22409430, PMID 16460752, PMID 24549054, PMID 7772607, PMID 14702039, PMID 17974005